One subsystem of GFM_TBhypometabat2152_SEED_model (celawson87/reverseEcology), a genome-scale metabolic model of an organism or community that the file does not name: 4 reactions and 4 genes.
The model file names no subsystems; reactions are grouped by the subsystem or pathway that their identifiers have in BiGG, VMH, KEGG or MetaCyc, so a group may be only a fragment of its pathway.

reaction | equation | compartment | EC | gene rule | PMID
Phosphoenolpyruvate:UDP-N-acetyl-D-glucosamine | Phosphoenolpyruvate + UDP-N-acetylglucosamine ⇌ UDP-N-acetylglucosamine enolpyruvate + H+ + Phosphate | cytosol_0 | 2.5.1.7 | kb|g.234891.CDS.681 | -
UDP-N-acetylmuramate:NADP+ oxidoreductase | UDP-MurNAc + NADP ⇌ UDP-N-acetylglucosamine enolpyruvate + H+ + NADPH | cytosol_0 | 1.1.1.158 | kb|g.234891.CDS.588 | -
UDP-N-acetyl-D-glucosamine 4-epimerase | UDP-N-acetylglucosamine ⇌ UDP-N-acetyl-D-galactosamine | cytosol_0 | 5.1.3.7 | kb|g.234891.CDS.440 | -
D-Glucosamine 1-phosphate 1,6-phosphomutase | D-Glucosamine1-phosphate ⇌ D-Glucosamine phosphate | cytosol_0 | 5.4.2.2 | kb|g.234891.CDS.461 | -

Genes: kb|g.234891.CDS.681, kb|g.234891.CDS.440, kb|g.234891.CDS.461, kb|g.234891.CDS.588

Subsystem: Amino sugar and nucleotide sugar metabolism